# Biosynthesis of cofactors - Musca domestica (house fly)
KEGG pathway mde01240
Organism: Musca domestica (house fly) (Eukaryotes > Animals > Insects > Diptera)
Projected from a reference pathway through KEGG orthologs, so not all of it need apply to this organism.
Class: Pathway map

## Heme biosynthesis, animals and fungi, glycine => heme (module M00868, complete in this genome)
1) Glycine => 5-Aminolevulinate. Succinyl-CoA + Glycine <=> 5-Aminolevulinate + CoA + CO2 (R00830, EC 2.3.1.37). Catalysed by 5-aminolevulinate synthase: Alas (101887683).
2) 5-Aminolevulinate => Porphobilinogen. 2 5-Aminolevulinate <=> Porphobilinogen + 2 H2O (R00036, EC 4.2.1.24). Catalysed by porphobilinogen synthase: 101897010.
3) Porphobilinogen => Hydroxymethylbilane. 4 Porphobilinogen + H2O <=> Hydroxymethylbilane + 4 Ammonia (R00084, EC 2.5.1.61). Catalysed by hydroxymethylbilane synthase: l(3)02640 (101899483).
4) Hydroxymethylbilane => Uroporphyrinogen III. Hydroxymethylbilane <=> Uroporphyrinogen III + H2O (R03165, EC 4.2.1.75). Catalysed by uroporphyrinogen-III synthase: Uros1 (101889179).
5) Uroporphyrinogen III => Coproporphyrinogen III. Uroporphyrinogen III <=> Coproporphyrinogen III + 4 CO2 (R03197, EC 4.1.1.37). Catalysed by uroporphyrinogen decarboxylase: 101890106, 131802878.
6) Coproporphyrinogen III => Protoporphyrinogen IX. Coproporphyrinogen III + Oxygen <=> Protoporphyrinogen IX + 2 CO2 + 2 H2O (R03220, EC 1.3.3.3). Catalysed by coproporphyrinogen III oxidase: Coprox (101900787).
7) Protoporphyrinogen IX => Protoporphyrin. Protoporphyrinogen IX + 3 Oxygen <=> Protoporphyrin + 3 Hydrogen peroxide (R03222, EC 1.3.3.4). Catalysed by protoporphyrinogen/coproporphyrinogen III oxidase: 101901017, 131803756.
8) Protoporphyrin => Heme. Protoporphyrin + Fe2+ <=> Heme + 2 H+ (R00310, EC 4.98.1.1). Catalysed by protoporphyrin/coproporphyrin ferrochelatase: 101896775, 131800555.

## Pyrimidine ribonucleotide biosynthesis, UMP => UDP/UTP,CDP/CTP (module M00052, complete in this genome)
1) UMP <=> UDP. ATP + UMP <=> ADP + UDP (R00158, EC 2.7.4.14). Catalysed by UMP-CMP kinase: 101898297, 131806437.
2) UDP <=> UTP. ATP + UDP <=> ADP + UTP (R00156, EC 2.7.4.6). Catalysed by nucleoside-diphosphate kinase: 101889369, nmdyn-D7 (101892323), nmdyn-D6 (101894717), awd (101896999).
3) UTP => CTP. ATP + UTP + Ammonia <=> ADP + Orthophosphate + CTP (R00571, EC 6.3.4.2). Catalysed by CTP synthase: 101894631, 131806342. Alternatively: ATP + UTP + L-Glutamine + H2O <=> ADP + Orthophosphate + CTP + L-Glutamate (R00573, EC 6.3.4.2). Catalysed by CTP synthase: 101894631, 131806342.
4) CTP <=> CDP. ATP + CDP <=> ADP + CTP (R00570, EC 2.7.4.6). Catalysed by nucleoside-diphosphate kinase: 101889369, nmdyn-D7, nmdyn-D6, awd.

## C1-unit interconversion, eukaryotes (module M00141, complete in this genome)
1) Tetrahydrofolate => 5,10-Methylenetetrahydrofolate. 5,10-Methylenetetrahydrofolate + Glycine + H2O <=> Tetrahydrofolate + L-Serine (R00945, EC 2.1.2.1). Catalysed by glycine hydroxymethyltransferase: Shmt (101896545).
2) 5,10-Methylenetetrahydrofolate <=> 5,10-Methenyltetrahydrofolate. 5,10-Methylenetetrahydrofolate + NADP+ <=> 5,10-Methenyltetrahydrofolate + NADPH (R01220, EC 1.5.1.5). Catalysed by methylenetetrahydrofolate dehydrogenase (NADP+) / methenyltetrahydrofolate cyclohydrolase / formyltetrahydrofolate synthetase: pug (101891351). Alternatively: 5,10-Methylenetetrahydrofolate + NAD+ <=> 5,10-Methenyltetrahydrofolate + NADH (R01218, EC 1.5.1.15). Catalysed by methylenetetrahydrofolate dehydrogenase(NAD+) / 5,10-methenyltetrahydrofolate cyclohydrolase: Nmdmc (101893683).
3) 5,10-Methenyltetrahydrofolate <=> 10-Formyltetrahydrofolate. 5,10-Methenyltetrahydrofolate + H2O <=> 10-Formyltetrahydrofolate + H+ (R01655, EC 3.5.4.9). Catalysed by methylenetetrahydrofolate dehydrogenase (NADP+) / methenyltetrahydrofolate cyclohydrolase / formyltetrahydrofolate synthetase: pug; methylenetetrahydrofolate dehydrogenase(NAD+) / 5,10-methenyltetrahydrofolate cyclohydrolase: Nmdmc.
4) 10-Formyltetrahydrofolate => Tetrahydrofolate. Tetrahydrofolate + Formate + ATP <=> ADP + Orthophosphate + 10-Formyltetrahydrofolate (R00943, EC 6.3.4.3). Catalysed by methylenetetrahydrofolate dehydrogenase (NADP+) / methenyltetrahydrofolate cyclohydrolase / formyltetrahydrofolate synthetase: pug.

## Coenzyme A biosynthesis, pantothenate => CoA (module M00120, complete in this genome)
1) Pantothenate => D-4'-Phosphopantothenate. ATP + Pantothenate <=> ADP + D-4'-Phosphopantothenate (R03018, EC 2.7.1.33). Catalysed by type II pantothenate kinase: 101899480, 101901608, 131801797.
2) D-4'-Phosphopantothenate => (R)-4'-Phosphopantothenoyl-L-cysteine. ATP + D-4'-Phosphopantothenate + L-Cysteine <=> AMP + Diphosphate + (R)-4'-Phosphopantothenoyl-L-cysteine (R04230, EC 6.3.2.51). Catalysed by phosphopantothenate---cysteine ligase (ATP): Ppcs (101896548).
3) (R)-4'-Phosphopantothenoyl-L-cysteine => Pantetheine 4'-phosphate. (R)-4'-Phosphopantothenoyl-L-cysteine <=> Pantetheine 4'-phosphate + CO2 (R03269, EC 4.1.1.36). Catalysed by phosphopantothenoylcysteine decarboxylase: 101893242, 101893408.
4) Pantetheine 4'-phosphate => Dephospho-CoA. ATP + Pantetheine 4'-phosphate <=> Diphosphate + Dephospho-CoA (R03035, EC 2.7.7.3). Catalysed by phosphopantetheine adenylyltransferase / dephospho-CoA kinase: Ppat-Dpck (101887329).
5) Dephospho-CoA => CoA. ATP + Dephospho-CoA <=> ADP + CoA (R00130, EC 2.7.1.24). Catalysed by phosphopantetheine adenylyltransferase / dephospho-CoA kinase: Ppat-Dpck.

## Molybdenum cofactor biosynthesis, GTP => molybdenum cofactor (module M00880, complete in this genome)
1) GTP => (8S)-3',8-Cyclo-7,8-dihydroguanosine 5'-triphosphate. GTP + S-Adenosyl-L-methionine + Reduced acceptor <=> (8S)-3',8-Cyclo-7,8-dihydroguanosine 5'-triphosphate + 5'-Deoxyadenosine + L-Methionine + Acceptor (R09394, EC 4.1.99.22). Catalysed by GTP 3',8-cyclase / cyclic pyranopterin monophosphate synthase: Mocs1 (101893039).
2) (8S)-3',8-Cyclo-7,8-dihydroguanosine 5'-triphosphate => Precursor Z. (8S)-3',8-Cyclo-7,8-dihydroguanosine 5'-triphosphate + H2O <=> Precursor Z + Diphosphate (R11372, EC 4.6.1.17). Catalysed by GTP 3',8-cyclase / cyclic pyranopterin monophosphate synthase: Mocs1.
3) Precursor Z => Molybdopterin. Precursor Z + 2 Thiocarboxy-[sulfur-carrier protein] <=> Molybdopterin + 2 Sulfur-carrier protein (R09395, EC 2.8.1.12). Catalysed by molybdopterin synthase catalytic subunit: 101891455, 101893976, 131800354.
4) Molybdopterin => Adenylated molybdopterin. ATP + Molybdopterin <=> Diphosphate + Adenylated molybdopterin (R09726, EC 2.7.7.75). Catalysed by gephyrin: cin (101890800).
5) Adenylated molybdopterin => Molybdoenzyme molybdenum cofactor. Adenylated molybdopterin + Molybdate <=> Molybdoenzyme molybdenum cofactor + AMP + H2O (R09735, EC 2.10.1.1). Catalysed by gephyrin: cin.

## Adenine ribonucleotide biosynthesis, IMP => ADP,ATP (module M00049, complete in this genome)
1) IMP => N6-(1,2-Dicarboxyethyl)-AMP. GTP + IMP + L-Aspartate <=> GDP + Orthophosphate + N6-(1,2-Dicarboxyethyl)-AMP (R01135, EC 6.3.4.4). Catalysed by adenylosuccinate synthase: Adss (101896715).
2) N6-(1,2-Dicarboxyethyl)-AMP => AMP. N6-(1,2-Dicarboxyethyl)-AMP <=> Fumarate + AMP (R01083, EC 4.3.2.2). Catalysed by adenylosuccinate lyase: Adsl (101900029).
3) AMP => ADP. ATP + AMP <=> 2 ADP (R00127, EC 2.7.4.3). Catalysed by adenylate kinase: Ak1 (101888704), Ak2 (101896286); adenylate kinase: Ak6 (101893178).
4) ADP => ATP. ATP + NDP <=> ADP + Nucleoside triphosphate (R00331, EC 2.7.4.6). Catalysed by nucleoside-diphosphate kinase: 101889369, nmdyn-D7, nmdyn-D6, awd.

## Lipoic acid biosynthesis, animals and bacteria, octanoyl-ACP => dihydrolipoyl-H => dihydrolipoyl-E2 (module M00883, complete in this genome)
1) Octanoyl-[acp] => [Glycine cleavage system H]-N6-octanoyl-L-lysine. Octanoyl-[acp] + Glycine cleavage system H <=> [Glycine cleavage system H]-N6-octanoyl-L-lysine + Acyl-carrier protein (R12428, EC 2.3.1.181). Catalysed by lipoyl(octanoyl) transferase 2: Lipt2 (101898315).
2) [Glycine cleavage system H]-N6-octanoyl-L-lysine => Dihydrolipoylprotein. [Glycine cleavage system H]-N6-octanoyl-L-lysine + [Fe-S] cluster scaffold protein carrying a [4Fe-4S]2+ cluster + 2 S-Adenosyl-L-methionine + 2 Reduced [2Fe-2S] ferredoxin + 8 H+ <=> Dihydrolipoylprotein + [Fe-S] cluster scaffold protein + 2 Hydrogen sulfide + 4 Fe2+ + 2 L-Methionine + 2 5'-Deoxyadenosine + 2 Oxidized [2Fe-2S] ferredoxin (R12424, EC 2.8.1.8). Catalysed by lipoyl synthase: Las (101899773).
3) Dihydrolipoylprotein => Enzyme N6-(dihydrolipoyl)lysine. Dihydrolipoylprotein + Lipoyl-carrier protein E2 <=> Glycine cleavage system H + Enzyme N6-(dihydrolipoyl)lysine (R12432, EC 2.3.1.204). Catalysed by lipoyltransferase 1: Lipt1 (101890741).

## Glutathione biosynthesis, glutamate => glutathione (module M00118, complete in this genome)
1) L-Glutamate => gamma-L-Glutamyl-L-cysteine. ATP + L-Glutamate + L-Cysteine <=> ADP + Orthophosphate + gamma-L-Glutamyl-L-cysteine (R00894, EC 6.3.2.2). Catalysed by glutamate---cysteine ligase catalytic subunit: 101901375, 101901539; glutamate---cysteine ligase regulatory subunit: Gclm (101897383).
2) gamma-L-Glutamyl-L-cysteine => Glutathione. ATP + gamma-L-Glutamyl-L-cysteine + Glycine <=> ADP + Orthophosphate + Glutathione (R00497, EC 6.3.2.3). Catalysed by glutathione synthase: 101899488.

## De novo pyrimidine biosynthesis, glutamine (+ PRPP) => UMP (module M00051, partly present)
1) L-Glutamine => Carbamoyl phosphate. 2 ATP + L-Glutamine + HCO3- + H2O <=> 2 ADP + Orthophosphate + L-Glutamate + Carbamoyl phosphate (R00575, EC 6.3.5.5). Catalysed by carbamoyl-phosphate synthase / aspartate carbamoyltransferase / dihydroorotase: rudimentary (101901505).
2) Carbamoyl phosphate => N-Carbamoyl-L-aspartate. Carbamoyl phosphate + L-Aspartate <=> Orthophosphate + N-Carbamoyl-L-aspartate (R01397, EC 2.1.3.2). Catalysed by carbamoyl-phosphate synthase / aspartate carbamoyltransferase / dihydroorotase: rudimentary.
3) N-Carbamoyl-L-aspartate => (S)-Dihydroorotate. (S)-Dihydroorotate + H2O <=> N-Carbamoyl-L-aspartate (R01993, EC 3.5.2.3). Catalysed by carbamoyl-phosphate synthase / aspartate carbamoyltransferase / dihydroorotase: rudimentary.
4) (S)-Dihydroorotate => Orotate. (S)-Dihydroorotate + Quinone <=> Orotate + Hydroquinone (R01868, EC 1.3.5.2). Catalysed by dihydroorotate dehydrogenase: Dhod (101898978).
5) Orotate + 5-Phospho-alpha-D-ribose 1-diphosphate => Orotidine 5'-phosphate. Orotidine 5'-phosphate + Diphosphate <=> Orotate + 5-Phospho-alpha-D-ribose 1-diphosphate (R01870, EC 2.4.2.10). Catalysed by uridine monophosphate synthetase: r-l (101890564).
6) Orotidine 5'-phosphate => UMP. Orotidine 5'-phosphate <=> UMP + CO2 (R00965, EC 4.1.1.23). Catalysed by uridine monophosphate synthetase: r-l.

## Heme biosynthesis, bacteria, glutamyl-tRNA => coproporphyrin III => heme (module M00926, partly present)
1) L-Glutamyl-tRNA(Glu) => (S)-4-Amino-5-oxopentanoate. Reaction R04109. No gene is listed for this step.
2) (S)-4-Amino-5-oxopentanoate => 5-Aminolevulinate. Reaction R02272. No gene is listed for this step.
3) 5-Aminolevulinate => Porphobilinogen. Reaction R00036 (101897010), as in step 2 of module M00868.
4) Porphobilinogen => Hydroxymethylbilane. Reaction R00084 (l(3)02640), as in step 3 of module M00868.
5) Hydroxymethylbilane => Uroporphyrinogen III. Reaction R03165 (Uros1), as in step 4 of module M00868.
6) Uroporphyrinogen III => Coproporphyrinogen III. Reaction R03197 (101890106, 131802878), as in step 5 of module M00868.
7) Coproporphyrinogen III => Coproporphyrin III. Coproporphyrinogen III + 3 Oxygen <=> Coproporphyrin III + 3 Hydrogen peroxide (R04178, EC 1.3.3.15). Catalysed by protoporphyrinogen/coproporphyrinogen III oxidase: 101901017, 131803756.
8) Coproporphyrin III => Fe-coproporphyrin III. Fe-coproporphyrin III + 2 H+ <=> Coproporphyrin III + Fe2+ (R11329, EC 4.99.1.9). Catalysed by protoporphyrin/coproporphyrin ferrochelatase: 101896775, 131800555.
9) Fe-coproporphyrin III => Heme. Reaction R11522. No gene is listed for this step.

## Ubiquinone biosynthesis, eukaryotes, 4-hydroxybenzoate + polyprenyl-PP => ubiquinone (module M00128, partly present)
1) 4-Hydroxybenzoate + all-trans-Polyprenyl diphosphate => 4-Hydroxy-3-polyprenylbenzoate. all-trans-Polyprenyl diphosphate + 4-Hydroxybenzoate <=> 4-Hydroxy-3-polyprenylbenzoate + Diphosphate (R05000, EC 2.5.1.39). Catalysed by 4-hydroxybenzoate polyprenyltransferase: 101898067, 131807011.
2) 4-Hydroxy-3-polyprenylbenzoate => 3,4-Dihydroxy-5-polyprenylbenzoate. 4-Hydroxy-3-polyprenylbenzoate + 2 Reduced [2Fe-2S] ferredoxin + Oxygen + 2 H+ <=> 3,4-Dihydroxy-5-polyprenylbenzoate + 2 Oxidized [2Fe-2S] ferredoxin + H2O (R08770, EC 1.14.15.45). Catalysed by 4-hydroxy-3-polyprenylbenzoate 5-hydroxylase / 2-methoxy-6-polyprenylphenol 4-hydroxylase: Coq6 (101899807).
3) 3,4-Dihydroxy-5-polyprenylbenzoate => 3-Methoxy-4-hydroxy-5-polyprenylbenzoate. Reaction R08771. No gene is listed for this step.
4) 3-Methoxy-4-hydroxy-5-polyprenylbenzoate => 2-Polyprenyl-6-methoxyphenol. 3-Methoxy-4-hydroxy-5-polyprenylbenzoate <=> 2-Polyprenyl-6-methoxyphenol + CO2 (R08772, EC 4.1.1.130). Catalysed by 4-hydroxy-3-methoxy-5-polyprenylbenzoate decarboxylase: Coq4 (101890441).
5) 2-Polyprenyl-6-methoxyphenol => 2-Methoxy-6-all-trans-polyprenyl-1,4-benzoquinol. 2-Polyprenyl-6-methoxyphenol + 2 Reduced [2Fe-2S] ferredoxin + Oxygen + 2 H+ <=> 2-Methoxy-6-all-trans-polyprenyl-1,4-benzoquinol + 2 Oxidized [2Fe-2S] ferredoxin + H2O (R13426, EC 1.14.15.46). Catalysed by 4-hydroxy-3-polyprenylbenzoate 5-hydroxylase / 2-methoxy-6-polyprenylphenol 4-hydroxylase: Coq6.
6) 2-Methoxy-6-all-trans-polyprenyl-1,4-benzoquinol => 5-Methoxy-2-methyl-3-(all-trans-polyprenyl)benzene-1,4-diol. S-Adenosyl-L-methionine + 2-Methoxy-6-all-trans-polyprenyl-1,4-benzoquinol <=> S-Adenosyl-L-homocysteine + 5-Methoxy-2-methyl-3-(all-trans-polyprenyl)benzene-1,4-diol (R09737, EC 2.1.1.201). Catalysed by 2-methoxy-6-polyprenyl-1,4-benzoquinol methylase: Coq5 (101901340).
7) 5-Methoxy-2-methyl-3-(all-trans-polyprenyl)benzene-1,4-diol => 2-Polyprenyl-3-methyl-6-methoxy-1,4-benzoquinone. Reaction R13456. No gene is listed for this step.
8) 2-Polyprenyl-3-methyl-6-methoxy-1,4-benzoquinone => 2-Polyprenyl-3-methyl-5-hydroxy-6-methoxy-1,4-benzoquinone. 2-Polyprenyl-3-methyl-6-methoxy-1,4-benzoquinone + NADH + Oxygen <=> 2-Polyprenyl-3-methyl-5-hydroxy-6-methoxy-1,4-benzoquinone + NAD+ + H2O (R13408, EC 1.14.13.253). Catalysed by 3-demethoxyubiquinone 3-hydroxylase (NADH): Coq7 (101898525).
9) 2-Polyprenyl-3-methyl-5-hydroxy-6-methoxy-1,4-benzoquinone => Ubiquinone. Reaction R08781. No gene is listed for this step.

## Ascorbate biosynthesis, animals, glucose-1P => ascorbate (module M00129, partly present)
1) D-Glucose 1-phosphate => UDP-glucose. UTP + D-Glucose 1-phosphate <=> Diphosphate + UDP-glucose (R00289, EC 2.7.7.9). Catalysed by UTP--glucose-1-phosphate uridylyltransferase: UGP (101895356).
2) UDP-glucose => UDP-glucuronate. UDP-glucose + H2O + 2 NAD+ <=> UDP-glucuronate + 2 NADH + 2 H+ (R00286, EC 1.1.1.22). Catalysed by UDPglucose 6-dehydrogenase: sgl (101894836).
3) UDP-glucuronate => beta-D-Glucuronoside. UDP-glucuronate + ROH <=> UDP + beta-D-Glucuronoside (R01383, EC 2.4.1.17). Catalysed by glucuronosyltransferase: 101889773, 101890271, Ugt301D1 (101892660), 101893798, 101895816, 101897074, 101900174, Ugt317A1 (101900184), 131800325, Ugt307A1 (131802041), 131803121, 131804196.
4) beta-D-Glucuronoside => D-Glucuronate. H2O + beta-D-Glucuronoside <=> D-Glucuronate + Alcohol (R01478, EC 3.2.1.31). Catalysed by beta-glucuronidase: 101887338, 101887506, 131803601, 131803620.
5) D-Glucuronate => L-Gulonate. L-Gulonate + NADP+ <=> D-Glucuronate + NADPH + H+ (R01481, EC 1.1.1.2). Catalysed by alcohol dehydrogenase (NADP+): 101897237.
6) L-Gulonate => L-Gulono-1,4-lactone. Reaction R02933. No gene is listed for this step.
7) L-Gulono-1,4-lactone => Ascorbate. Reaction R03184 then R00647 or R10053. No gene is listed for this step.

## NAD biosynthesis, tryptophan => quinolinate => NAD (module M00912, partly present)
1) L-Tryptophan => L-Formylkynurenine. L-Tryptophan + Oxygen <=> L-Formylkynurenine (R00678, EC 1.13.11.11). Catalysed by tryptophan 2,3-dioxygenase: vermilion (101890019).
2) L-Formylkynurenine => L-Kynurenine. L-Formylkynurenine + H2O <=> Formate + L-Kynurenine (R01959, EC 3.5.1.9). Catalysed by arylformamidase: 101896956.
3) L-Kynurenine => 3-Hydroxy-L-kynurenine. L-Kynurenine + Oxygen + NADPH + H+ <=> 3-Hydroxy-L-kynurenine + NADP+ + H2O (R01960, EC 1.14.13.9). Catalysed by kynurenine 3-monooxygenase: cn (101890555).
4) 3-Hydroxy-L-kynurenine => 3-Hydroxyanthranilate. Reaction R02668. No gene is listed for this step.
5) 3-Hydroxyanthranilate => 2-Amino-3-carboxymuconate semialdehyde. Reaction R02665. No gene is listed for this step.
6) 2-Amino-3-carboxymuconate semialdehyde => Quinolinate. Quinolinate + H2O <=> 2-Amino-3-carboxymuconate semialdehyde (R04293). Non-enzymatic.
7) Quinolinate => Nicotinate D-ribonucleotide. Reaction R03348. No gene is listed for this step.
8) Nicotinate D-ribonucleotide => Deamino-NAD+. ATP + Nicotinate D-ribonucleotide <=> Diphosphate + Deamino-NAD+ (R03005, EC 2.7.7.1, 2.7.7.18). Catalysed by nicotinamide mononucleotide adenylyltransferase: Nmnat (101889148).
9) Deamino-NAD+ => NAD+. ATP + Deamino-NAD+ + L-Glutamine + H2O <=> AMP + Diphosphate + NAD+ + L-Glutamate (R00257, EC 6.3.5.1). Catalysed by NAD+ synthase (glutamine-hydrolysing): Nadsyn (101895346).

## Lipoic acid biosynthesis, plants and bacteria, octanoyl-ACP => dihydrolipoyl-E2/H (module M00881, partly present)
1) Octanoyl-[acp] => [Lipoyl-carrier protein E2]-N6-octanoyl-L-lysine. Octanoyl-[acp] + Lipoyl-carrier protein E2 <=> [Lipoyl-carrier protein E2]-N6-octanoyl-L-lysine + Acyl-carrier protein (R12427, EC 2.3.1.181). Catalysed by lipoyltransferase 1: Lipt1.
2) [Lipoyl-carrier protein E2]-N6-octanoyl-L-lysine => Enzyme N6-(dihydrolipoyl)lysine. [Lipoyl-carrier protein E2]-N6-octanoyl-L-lysine + [Fe-S] cluster scaffold protein carrying a [4Fe-4S]2+ cluster + 2 S-Adenosyl-L-methionine + 2 Reduced [2Fe-2S] ferredoxin + 8 H+ <=> Enzyme N6-(dihydrolipoyl)lysine + [Fe-S] cluster scaffold protein + 2 Hydrogen sulfide + 4 Fe2+ + 2 L-Methionine + 2 5'-Deoxyadenosine + 2 Oxidized [2Fe-2S] ferredoxin (R12423, EC 2.8.1.8). Catalysed by lipoyl synthase: Las.
3) From the substrate of step 1: Octanoyl-[acp] => [Glycine cleavage system H]-N6-octanoyl-L-lysine. Reaction R12428 (Lipt2), as in step 1 of module M00883.
4) [Glycine cleavage system H]-N6-octanoyl-L-lysine => Dihydrolipoylprotein. Reaction R12424 (Las), as in step 2 of module M00883.

## Further reactions
L-Glutamate => L-Glutamyl-tRNA(Glu). tRNA(Glu) + L-Glutamate + ATP <=> L-Glutamyl-tRNA(Glu) + Diphosphate + AMP (R05578, EC 6.1.1.17). Catalysed by glutamyl-tRNA synthetase: GluRS-m (101892933); bifunctional glutamyl/prolyl-tRNA synthetase: GluProRS (101893755).
Malonyl-[acp] methyl ester => 3-Ketoglutaryl-[acp] methyl ester. Malonyl-[acp] methyl ester + Malonyl-[acyl-carrier protein] <=> 3-Ketoglutaryl-[acp] methyl ester + CO2 + Acyl-carrier protein (R10115, EC 2.3.1.179). Catalysed by 3-oxoacyl-[acyl-carrier-protein] synthase II: 101898390.
Glutaryl-[acp] methyl ester => 3-Ketopimeloyl-[acp] methyl ester. Glutaryl-[acp] methyl ester + Malonyl-[acyl-carrier protein] <=> 3-Ketopimeloyl-[acp] methyl ester + CO2 + Acyl-carrier protein (R10119, EC 2.3.1.179). Catalysed by 3-oxoacyl-[acyl-carrier-protein] synthase II: 101898390.
Riboflavin => FMN. ATP + Riboflavin <=> ADP + FMN (R00549, EC 2.7.1.26). Catalysed by riboflavin kinase: Rfk (101893503).
FMN => FAD. ATP + FMN <=> Diphosphate + FAD (R00161, EC 2.7.7.2). Catalysed by FAD synthetase: Flad1 (101901431).
5-Methoxy-2-methyl-3-(all-trans-polyprenyl)benzene-1,4-diol => 3-Demethylubiquinol. 5-Methoxy-2-methyl-3-(all-trans-polyprenyl)benzene-1,4-diol + Reduced acceptor + Oxygen <=> 3-Demethylubiquinol + Acceptor + H2O (R12067, EC 1.14.99.60). Catalysed by 3-demethoxyubiquinol 3-hydroxylase: Coq7.
D-Fructose 6-phosphate => D-Mannose 6-phosphate. D-Mannose 6-phosphate <=> D-Fructose 6-phosphate (R00772, EC 5.3.1.8). Catalysed by mannose-6-phosphate isomerase: Mpi (101887315).
D-Mannose 6-phosphate <=> D-Mannose 1-phosphate (R01818, EC 5.4.2.8). Catalysed by phosphomannomutase: Pmm2 (101901415).
D-Mannose 1-phosphate => GDP-mannose. GTP + D-Mannose 1-phosphate <=> Diphosphate + GDP-mannose (R00885, EC 2.7.7.13). Catalysed by mannose-1-phosphate guanylyltransferase: Gmppb (101892812), Gmppa (101899327).
Dihydropteroate => Dihydrofolate. ATP + Dihydropteroate + L-Glutamate <=> ADP + Orthophosphate + Dihydrofolate (R02237, EC 6.3.2.17). Catalysed by folylpolyglutamate synthase: Fpgs1 (101895287).
Dihydrofolate <=> Tetrahydrofolate. Tetrahydrofolate + NAD+ <=> Dihydrofolate + NADH + H+ (R00936, EC 1.5.1.3). Catalysed by dihydrofolate reductase: 101899582, 131805425.
Dihydrofolate <=> Tetrahydrofolate. Tetrahydrofolate + NADP+ <=> Dihydrofolate + NADPH + H+ (R00939, EC 1.5.1.3). Catalysed by dihydrofolate reductase: 101899582, 131805425.
2-Oxo-3-hydroxy-4-phosphobutanoate <=> O-Phospho-4-hydroxy-L-threonine. O-Phospho-4-hydroxy-L-threonine + 2-Oxoglutarate <=> 2-Oxo-3-hydroxy-4-phosphobutanoate + L-Glutamate (R05085, EC 2.6.1.52). Catalysed by phosphoserine aminotransferase: 101892771.
Pyridoxine phosphate => Pyridoxal phosphate. Pyridoxine phosphate + Oxygen <=> Hydrogen peroxide + Pyridoxal phosphate (R00278, EC 1.4.3.5). Catalysed by pyridoxamine 5'-phosphate oxidase: sgll (101892679).
Thiamin monophosphate => Thiamine. Thiamin monophosphate + H2O <=> Thiamine + Orthophosphate (R02135, EC 3.1.3.1). Catalysed by alkaline phosphatase: 101888689, 101888868, Alp12 (101893596), 101894604, 101894764, 101894928, 101895808, 101895983, Alp13 (101896690), Alp11 (101896753), 101897004, 101897625, 101897801, 101897965, Alp5 (101898620), 101899450, 101899668, Alp4 (101900255), Alp6 (101900343), 131801195, 131801958, 131803125, 131803453, 131803456, 131803852, 131805885, 131806931.
Thiamine => Thiamin diphosphate. ATP + Thiamine <=> AMP + Thiamin diphosphate (R00619, EC 2.7.6.2). Catalysed by thiamine pyrophosphokinase: 101894641.
L-Valine <=> 3-Methyl-2-oxobutanoic acid. L-Valine + 2-Oxoglutarate <=> 3-Methyl-2-oxobutanoic acid + L-Glutamate (R01214, EC 2.6.1.42). Catalysed by branched-chain amino acid aminotransferase: Bcat (101896821).
3-Aminopropanal => beta-Alanine. 3-Aminopropanal + NAD+ + H2O <=> beta-Alanine + NADH + H+ (R00904, EC 1.2.1.3). Catalysed by aldehyde dehydrogenase (NAD+): Aldh (101888165), 101889026, 131806636.
7,8-Dihydroneopterin 3'-triphosphate => 7,8-Dihydroneopterin. 7,8-Dihydroneopterin 3'-triphosphate + 3 H2O <=> 7,8-Dihydroneopterin + 3 Orthophosphate (R04620, EC 3.1.3.1). Catalysed by alkaline phosphatase: 101888689, 101888868, Alp12, 101894604, 101894764, 101894928, 101895808, 101895983, Alp13, Alp11, 101897004, 101897625, 101897801, 101897965, Alp5, 101899450, 101899668, Alp4, Alp6, 131801195, 131801958, 131803125, 131803453, 131803456, 131803852, 131805885, 131806931.
Phylloquinol => Vitamin K1 epoxide. Gla protein + Vitamin K1 epoxide + H2O <=> Gla protein precursor + Phylloquinol + CO2 + Oxygen (R05144, EC 4.1.1.90). Catalysed by vitamin K-dependent gamma-carboxylase: 101889022.
Vitamin K1 epoxide => Phylloquinone. Phylloquinone + Oxidized dithiothreitol + H2O <=> Vitamin K1 epoxide + Dithiothreitol (R03511, EC 1.17.4.4). Catalysed by vitamin-K-epoxide reductase (warfarin-sensitive): Vkor (101888998).
Heme => Heme O. Heme + H2O + trans,trans-Farnesyl diphosphate <=> Heme O + Diphosphate (R07411, EC 2.5.1.141). Catalysed by heme o synthase: Cox10 (101895325).
Heme O => Heme A. Heme O + H2O + 2 Acceptor <=> Heme A + 2 Reduced acceptor (R07412, EC 1.17.99.9). Catalysed by heme a synthase: 101892081.
GTP => 7,8-Dihydroneopterin 3'-triphosphate. GTP + H2O <=> 7,8-Dihydroneopterin 3'-triphosphate + Formate (R00424, EC 3.5.4.16). Catalysed by GTP cyclohydrolase IA: Pu (101892510).
7,8-Dihydroneopterin 3'-triphosphate => 6-Pyruvoyltetrahydropterin. 7,8-Dihydroneopterin 3'-triphosphate <=> 6-Pyruvoyltetrahydropterin + Triphosphate (R04286, EC 4.2.3.12). Catalysed by 6-pyruvoyltetrahydropterin/6-carboxytetrahydropterin synthase: purple (101896166).
6-Pyruvoyltetrahydropterin => Tetrahydrobiopterin. Tetrahydrobiopterin + 2 NADP+ <=> 6-Pyruvoyltetrahydropterin + 2 NADPH + 2 H+ (R08208, EC 1.1.1.153). Catalysed by sepiapterin reductase: 101889810, 101896886, 101897057.
Menaquinol => 2,3-Epoxymenaquinone. 2,3-Epoxymenaquinone + Gla protein + H2O <=> Menaquinol + Gla protein precursor + CO2 + Oxygen (R09991, EC 4.1.1.90). Catalysed by vitamin K-dependent gamma-carboxylase: 101889022.
2,3-Epoxymenaquinone => Menaquinone. 2,3-Epoxymenaquinone + Dithiothreitol <=> Menaquinone + Oxidized dithiothreitol + H2O (R09992, EC 1.17.4.4). Catalysed by vitamin-K-epoxide reductase (warfarin-sensitive): Vkor.
NAD+ => NADP+. ATP + NAD+ <=> ADP + NADP+ (R00104, EC 2.7.1.23). Catalysed by NAD+ kinase: Nadk2 (101894592), Nadk1b (101899428).
Dihydrofolate <=> Folate. Dihydrofolate + NAD+ <=> Folate + NADH + H+ (R02235, EC 1.5.1.3). Catalysed by dihydrofolate reductase: 101899582, 131805425.
Folate => Tetrahydrofolate. Tetrahydrofolate + 2 NAD+ <=> Folate + 2 NADH + 2 H+ (R00937, EC 1.5.1.3). Catalysed by dihydrofolate reductase: 101899582, 131805425.
Tetrahydrofolate <=> THF-L-glutamate. ATP + Tetrahydrofolate + L-Glutamate <=> ADP + Orthophosphate + THF-L-glutamate (R00942, EC 6.3.2.17). Catalysed by folylpolyglutamate synthase: Fpgs1.
Folate => Tetrahydrofolate. Tetrahydrofolate + 2 NADP+ <=> Folate + 2 NADPH + 2 H+ (R00940, EC 1.5.1.3). Catalysed by dihydrofolate reductase: 101899582, 131805425.
Dihydrofolate <=> Folate. Dihydrofolate + NADP+ <=> Folate + NADPH + H+ (R02236, EC 1.5.1.3). Catalysed by dihydrofolate reductase: 101899582, 131805425.
Enzyme N6-(dihydrolipoyl)lysine <=> Enzyme N6-(lipoyl)lysine. Enzyme N6-(dihydrolipoyl)lysine + NAD+ <=> Enzyme N6-(lipoyl)lysine + NADH + H+ (R07618, EC 1.8.1.4). Catalysed by dihydrolipoyl dehydrogenase: 101890233.
Pyridoxal <=> Pyridoxal phosphate. Pyridoxal phosphate + H2O <=> Pyridoxal + Orthophosphate (R00173, EC 3.1.3.74). Catalysed by pyridoxal phosphate phosphatase PHOSPHO2: 101891971.
Pyridoxal <=> Pyridoxal phosphate. ATP + Pyridoxal <=> ADP + Pyridoxal phosphate (R00174, EC 2.7.1.35). Catalysed by pyridoxine kinase: 101899888.
L-Methionine => S-Adenosyl-L-methionine. Orthophosphate + Diphosphate + S-Adenosyl-L-methionine <=> ATP + L-Methionine + H2O (R00177, EC 2.5.1.6). Catalysed by S-adenosylmethionine synthetase: Sam-S (101898767).
Nicotinate => Nicotinate D-ribonucleotide. Nicotinate D-ribonucleotide + Diphosphate + ADP + Orthophosphate <=> Nicotinate + 5-Phospho-alpha-D-ribose 1-diphosphate + ATP + H2O + H+ (R01724, EC 6.3.4.21). Catalysed by nicotinate phosphoribosyltransferase: Naprt (101898238).
Pyridoxine <=> Pyridoxine phosphate. ATP + Pyridoxine <=> ADP + Pyridoxine phosphate (R01909, EC 2.7.1.35). Catalysed by pyridoxine kinase: 101899888.
Pyridoxine <=> Pyridoxine phosphate. Pyridoxine + Orthophosphate <=> Pyridoxine phosphate + H2O (R01911, EC 3.1.3.74). Catalysed by pyridoxal phosphate phosphatase PHOSPHO2: 101891971.
Retinol <=> Retinal. Retinol + NAD+ <=> Retinal + NADH + H+ (R02124, EC 1.1.1.105). Catalysed by all-trans-retinol dehydrogenase (NAD+): 101890521, Ldsdh1 (101891656), 101891702, 101900159, 131806324.
3-(4-Hydroxyphenyl)pyruvate => Homogentisate. 3-(4-Hydroxyphenyl)pyruvate + Oxygen <=> Homogentisate + CO2 (R02521, EC 1.13.11.27). Catalysed by 4-hydroxyphenylpyruvate dioxygenase: 101891309.
L-Cysteine => [Enzyme]-S-sulfanylcysteine. [Enzyme]-cysteine + L-Cysteine <=> [Enzyme]-S-sulfanylcysteine + L-Alanine (R07460, EC 2.8.1.7). Catalysed by cysteine desulfurase: 101899849, 131802070.
7,8-Dihydrobiopterin => Tetrahydrobiopterin. Tetrahydrobiopterin + NADP+ <=> 7,8-Dihydrobiopterin + NADPH + H+ (R11765, EC 1.5.1.3). Catalysed by dihydrofolate reductase: 101899582, 131805425.
THF-polyglutamate <=> THF-polyglutamate. ATP + THF-polyglutamate(n) + L-Glutamate <=> ADP + Orthophosphate + THF-polyglutamate(n+1) (R04241, EC 6.3.2.17). Catalysed by folylpolyglutamate synthase: Fpgs1.
THF-polyglutamate => Tetrahydrofolate. THF-polyglutamate + (n-1) H2O <=> Tetrahydrofolate + (n-1) L-Glutamate (R04242, EC 3.4.19.9). Catalysed by gamma-glutamyl hydrolase: l(3)72Dp (101892443), l(3)72Dr (101892617).

## Modules complete in this genome
Adenine ribonucleotide biosynthesis, IMP => ADP,ATP (M00049)
Pyrimidine ribonucleotide biosynthesis, UMP => UDP/UTP,CDP/CTP (M00052)
C1-unit interconversion, eukaryotes (M00141)
Glutathione biosynthesis, glutamate => glutathione (M00118)
Coenzyme A biosynthesis, pantothenate => CoA (M00120)
Heme biosynthesis, animals and fungi, glycine => heme (M00868)
Tetrahydrobiopterin biosynthesis, GTP => BH4 (M00842)
Lipoic acid biosynthesis, eukaryotes, octanoyl-ACP => dihydrolipoyl-H (M00882)
Lipoic acid biosynthesis, animals and bacteria, octanoyl-ACP => dihydrolipoyl-H => dihydrolipoyl-E2 (M00883)
Molybdenum cofactor biosynthesis, GTP => molybdenum cofactor (M00880)
